# Metabolic pathways - Xanthomonas fragariae (part 3 of 7)
KEGG pathway xfr01100
Organism: Xanthomonas fragariae (Prokaryotes > Bacteria > other Gammaproteobacteria > Xanthomonas)
Genes are placed on KEGG's reference pathway by orthology. The organism may not use every step.

[Tryptophan biosynthesis, chorismate => tryptophan (module M00023, complete in this genome)]
(1) Chorismate <=> Anthranilate. Chorismate + Ammonia <=> Anthranilate + Pyruvate + H2O (R00985, EC 4.1.3.27). Catalysed by anthranilate synthase component I: BER92_18040; anthranilate synthase component II: BER92_17985. Alternatively: Chorismate + L-Glutamine <=> Anthranilate + Pyruvate + L-Glutamate (R00986, EC 4.1.3.27). Catalysed by anthranilate synthase component I: BER92_18040; anthranilate synthase component II: BER92_17985.
(2) Anthranilate <=> N-(5-Phospho-D-ribosyl)anthranilate. N-(5-Phospho-D-ribosyl)anthranilate + Diphosphate <=> Anthranilate + 5-Phospho-alpha-D-ribose 1-diphosphate (R01073, EC 2.4.2.18). Catalysed by anthranilate phosphoribosyltransferase: BER92_17975.
(3) N-(5-Phospho-D-ribosyl)anthranilate <=> 1-(2-Carboxyphenylamino)-1-deoxy-D-ribulose 5-phosphate (R03509, EC 5.3.1.24). Catalysed by phosphoribosylanthranilate isomerase: BER92_07150.
(4) 1-(2-Carboxyphenylamino)-1-deoxy-D-ribulose 5-phosphate <=> Indoleglycerol phosphate. 1-(2-Carboxyphenylamino)-1-deoxy-D-ribulose 5-phosphate <=> Indoleglycerol phosphate + CO2 + H2O (R03508, EC 4.1.1.48). Catalysed by indole-3-glycerol phosphate synthase: trpC (BER92_17970).
(5) Indoleglycerol phosphate <=> L-Tryptophan. L-Serine + Indoleglycerol phosphate <=> L-Tryptophan + D-Glyceraldehyde 3-phosphate + H2O (R02722, EC 4.2.1.20). Catalysed by tryptophan synthase alpha chain: BER92_07180; tryptophan synthase beta chain: BER92_07175.

[Threonine biosynthesis, aspartate => homoserine => threonine (module M00018, complete in this genome)]
(1) L-Aspartate <=> 4-Phospho-L-aspartate. Reaction R00480 (BER92_10610, BER92_13390), as in step 1 of module M00016.
(2) 4-Phospho-L-aspartate <=> L-Aspartate 4-semialdehyde. Reaction R02291 (BER92_08590), as in step 2 of module M00016.
(3) L-Aspartate 4-semialdehyde <=> L-Homoserine. L-Homoserine + NAD+ <=> L-Aspartate 4-semialdehyde + NADH + H+ (R01773, EC 1.1.1.3). Catalysed by homoserine dehydrogenase: BER92_05835; bifunctional aspartokinase / homoserine dehydrogenase 1: BER92_10610. Alternatively: L-Homoserine + NADP+ <=> L-Aspartate 4-semialdehyde + NADPH + H+ (R01775, EC 1.1.1.3). Catalysed by homoserine dehydrogenase: BER92_05835; bifunctional aspartokinase / homoserine dehydrogenase 1: BER92_10610.
(4) L-Homoserine <=> O-Phospho-L-homoserine. ATP + L-Homoserine <=> ADP + O-Phospho-L-homoserine (R01771, EC 2.7.1.39). Catalysed by homoserine kinase: BER92_10605.
(5) O-Phospho-L-homoserine <=> L-Threonine. O-Phospho-L-homoserine + H2O <=> L-Threonine + Orthophosphate (R01466, EC 4.2.3.1). Catalysed by threonine synthase: BER92_10585.

[Pyrimidine deoxyribonucleotide biosynthesis, UDP => dTTP (module M00938, complete in this genome)]
(1) UDP <=> dUDP. Reaction R02018 (BER92_01805, BER92_01810), as in step 7 of module M00053.
(2) dUDP <=> dUTP. Reaction R02331 (BER92_10095), as in step 8 of module M00053.
(3) dUTP <=> dUMP. dUTP + H2O <=> dUMP + Diphosphate (R02100, EC 3.6.1.23). Catalysed by dUTP diphosphatase: BER92_18410.
(4) dUMP <=> dTMP. dUMP + 5,10-Methylenetetrahydrofolate <=> Dihydrofolate + dTMP (R02101, EC 2.1.1.45). Catalysed by thymidylate synthase: BER92_04710.
(5) dTMP <=> dTDP. ATP + dTMP <=> ADP + dTDP (R02094, EC 2.7.4.9). Catalysed by dTMP kinase: BER92_01375.
(6) dTDP <=> dTTP. ATP + dTDP <=> ADP + dTTP (R02093, EC 2.7.4.6). Catalysed by nucleoside-diphosphate kinase: BER92_10095.

[Adenine ribonucleotide degradation, AMP => Urate (module M00958, complete in this genome)]
(1) AMP <=> IMP. Reaction R00181. No gene is listed for this step.
(2) IMP <=> Inosine. IMP + H2O <=> Inosine + Orthophosphate (R01126, EC 3.1.3.5). Catalysed by 5'-nucleotidase: BER92_08365; 5'/3'-nucleotidase: BER92_08775.
(3) From the substrate of step 1: AMP <=> Adenosine. AMP + H2O <=> Adenosine + Orthophosphate (R00183, EC 3.1.3.5). Catalysed by 5'-nucleotidase: BER92_08365; 5'/3'-nucleotidase: BER92_08775.
(4) Adenosine <=> Inosine. Adenosine + H2O <=> Inosine + Ammonia (R01560, EC 3.5.4.4). Catalysed by purine-nucleoside/S-methyl-5'-thioadenosine phosphorylase / adenosine deaminase: BER92_03960.
(5) Inosine <=> Hypoxanthine. Inosine + Orthophosphate <=> Hypoxanthine + alpha-D-Ribose 1-phosphate (R01863, EC 2.4.2.1). Catalysed by purine-nucleoside/S-methyl-5'-thioadenosine phosphorylase / adenosine deaminase: BER92_03960.
(6) Hypoxanthine <=> Xanthine. Hypoxanthine + NAD+ + H2O <=> Xanthine + NADH + H+ (R01768, EC 1.17.1.4). Catalysed by xanthine dehydrogenase YagR molybdenum-binding subunit: BER92_14280; xanthine dehydrogenase YagS FAD-binding subunit: BER92_14275; xanthine dehydrogenase YagT iron-sulfur-binding subunit: BER92_14270.
(7) Xanthine <=> Urate. Xanthine + NAD+ + H2O <=> Urate + NADH + H+ (R02103, EC 1.17.1.4). Catalysed by xanthine dehydrogenase YagR molybdenum-binding subunit: BER92_14280; xanthine dehydrogenase YagS FAD-binding subunit: BER92_14275; xanthine dehydrogenase YagT iron-sulfur-binding subunit: BER92_14270.

[Guanine ribonucleotide biosynthesis, IMP => GDP,GTP (module M00050, complete in this genome)]
(1) IMP <=> Xanthosine 5'-phosphate. IMP + NAD+ + H2O <=> Xanthosine 5'-phosphate + NADH + H+ (R01130, EC 1.1.1.205). Catalysed by IMP dehydrogenase: BER92_09085.
(2) Xanthosine 5'-phosphate <=> GMP. ATP + Xanthosine 5'-phosphate + Ammonia <=> AMP + Diphosphate + GMP (R01230, EC 6.3.5.2). Catalysed by GMP synthase (glutamine-hydrolysing): BER92_09090, BER92_18940. Alternatively: ATP + Xanthosine 5'-phosphate + L-Glutamine + H2O <=> AMP + Diphosphate + GMP + L-Glutamate (R01231, EC 6.3.5.2). Catalysed by GMP synthase (glutamine-hydrolysing): BER92_09090, BER92_18940.
(3) GMP <=> GDP. ATP + GMP <=> ADP + GDP (R00332, EC 2.7.4.8). Catalysed by guanylate kinase: BER92_03580.
(4) GDP <=> GTP. ATP + GDP <=> ADP + GTP (R00330, EC 2.7.4.6). Catalysed by nucleoside-diphosphate kinase: BER92_10095.

[Pyrimidine ribonucleotide biosynthesis, UMP => UDP/UTP,CDP/CTP (module M00052, complete in this genome)]
(1) UMP <=> UDP. ATP + UMP <=> ADP + UDP (R00158, EC 2.7.4.22). Catalysed by uridylate kinase: BER92_06425.
(2) UDP <=> UTP. ATP + UDP <=> ADP + UTP (R00156, EC 2.7.4.6). Catalysed by nucleoside-diphosphate kinase: BER92_10095.
(3) UTP <=> CTP. ATP + UTP + Ammonia <=> ADP + Orthophosphate + CTP (R00571, EC 6.3.4.2). Catalysed by CTP synthase: BER92_08735. Alternatively: ATP + UTP + L-Glutamine + H2O <=> ADP + Orthophosphate + CTP + L-Glutamate (R00573, EC 6.3.4.2). Catalysed by CTP synthase: BER92_08735.
(4) CTP <=> CDP. ATP + CDP <=> ADP + CTP (R00570, EC 2.7.4.6). Catalysed by nucleoside-diphosphate kinase: BER92_10095.

[Tyrosine degradation, tyrosine => homogentisate (module M00044, complete in this genome)]
(1) L-Tyrosine <=> 3-(4-Hydroxyphenyl)pyruvate. L-Tyrosine + 2-Oxoglutarate <=> 3-(4-Hydroxyphenyl)pyruvate + L-Glutamate (R00734, EC 2.6.1.57, 2.6.1.9). Catalysed by histidinol-phosphate aminotransferase: BER92_09210; aromatic-amino-acid transaminase: BER92_01975.
(2) 3-(4-Hydroxyphenyl)pyruvate <=> Homogentisate. 3-(4-Hydroxyphenyl)pyruvate + Oxygen <=> Homogentisate + CO2 (R02521, EC 1.13.11.27). Catalysed by 4-hydroxyphenylpyruvate dioxygenase: BER92_00565.
(3) Homogentisate <=> 4-Maleylacetoacetate. Homogentisate + Oxygen <=> 4-Maleylacetoacetate (R02519, EC 1.13.11.5). Catalysed by homogentisate 1,2-dioxygenase: BER92_00570.
(4) 4-Maleylacetoacetate <=> 4-Fumarylacetoacetate (R03181, EC 5.2.1.2). Catalysed by maleylacetoacetate isomerase: BER92_15730.
(5) 4-Fumarylacetoacetate <=> Acetoacetate + Fumarate. Acetoacetate + Fumarate <=> 4-Fumarylacetoacetate + H2O (R01364, EC 3.7.1.2). Catalysed by fumarylacetoacetate (FAA) hydrolase: BER92_15735.

[Histidine degradation, histidine => N-formiminoglutamate => glutamate (module M00045, complete in this genome)]
(1) L-Histidine <=> Urocanate. L-Histidine <=> Urocanate + Ammonia (R01168, EC 4.3.1.3). Catalysed by histidine ammonia-lyase: BER92_08520.
(2) Urocanate <=> 4-Imidazolone-5-propanoate. 4-Imidazolone-5-propanoate <=> Urocanate + H2O (R02914, EC 4.2.1.49). Catalysed by urocanate hydratase: BER92_08510.
(3) 4-Imidazolone-5-propanoate <=> N-Formimino-L-glutamate. 4-Imidazolone-5-propanoate + H2O <=> N-Formimino-L-glutamate (R02288, EC 3.5.2.7). Catalysed by imidazolonepropionase: BER92_08525.
(4) N-Formimino-L-glutamate <=> N-Formyl-L-glutamate. N-Formimino-L-glutamate + H2O <=> N-Formyl-L-glutamate + Ammonia (R02286, EC 3.5.3.13). Catalysed by formimidoylglutamate deiminase: BER92_08530.
(5) N-Formyl-L-glutamate <=> L-Glutamate. N-Formyl-L-glutamate + H2O <=> Formate + L-Glutamate (R00525, EC 3.5.1.68). Catalysed by N-formylglutamate deformylase: BER92_08515.

[Pantothenate biosynthesis, valine/L-aspartate => pantothenate (module M00119, complete in this genome)]
(1) L-Valine <=> 3-Methyl-2-oxobutanoic acid. Reaction R01214 (BER92_04955), as in step 5 of module M00019.
(2) 3-Methyl-2-oxobutanoic acid <=> 2-Dehydropantoate. 5,10-Methylenetetrahydrofolate + 3-Methyl-2-oxobutanoic acid + H2O <=> Tetrahydrofolate + 2-Dehydropantoate (R01226, EC 2.1.2.11). Catalysed by 3-methyl-2-oxobutanoate hydroxymethyltransferase: BER92_10835.
(3) 2-Dehydropantoate <=> (R)-Pantoate. (R)-Pantoate + NADP+ <=> 2-Dehydropantoate + NADPH + H+ (R02472, EC 1.1.1.169). Catalysed by 2-dehydropantoate 2-reductase: BER92_00595.
(4) New starting compound: L-Aspartate <=> beta-Alanine. L-Aspartate <=> beta-Alanine + CO2 (R00489, EC 4.1.1.11). Catalysed by aspartate 1-decarboxylase: BER92_10825.
(5) (R)-Pantoate + beta-Alanine <=> Pantothenate. ATP + (R)-Pantoate + beta-Alanine <=> AMP + Diphosphate + Pantothenate (R02473, EC 6.3.2.1). Catalysed by pantoate--beta-alanine ligase: BER92_10830.

[Coenzyme A biosynthesis, pantothenate => CoA (module M00120, complete in this genome)]
(1) Pantothenate <=> D-4'-Phosphopantothenate. ATP + Pantothenate <=> ADP + D-4'-Phosphopantothenate (R03018, EC 2.7.1.33). Catalysed by type III pantothenate kinase: BER92_01265.
(2) D-4'-Phosphopantothenate <=> (R)-4'-Phosphopantothenoyl-L-cysteine. CTP + D-4'-Phosphopantothenate + L-Cysteine <=> CMP + Diphosphate + (R)-4'-Phosphopantothenoyl-L-cysteine (R04231, EC 6.3.2.5). Catalysed by phosphopantothenoylcysteine decarboxylase / phosphopantothenate---cysteine ligase: BER92_18415.
(3) (R)-4'-Phosphopantothenoyl-L-cysteine <=> Pantetheine 4'-phosphate. (R)-4'-Phosphopantothenoyl-L-cysteine <=> Pantetheine 4'-phosphate + CO2 (R03269, EC 4.1.1.36). Catalysed by phosphopantothenoylcysteine decarboxylase / phosphopantothenate---cysteine ligase: BER92_18415.
(4) Pantetheine 4'-phosphate <=> Dephospho-CoA. ATP + Pantetheine 4'-phosphate <=> Diphosphate + Dephospho-CoA (R03035, EC 2.7.7.3). Catalysed by pantetheine-phosphate adenylyltransferase: BER92_12650.
(5) Dephospho-CoA <=> CoA. ATP + Dephospho-CoA <=> ADP + CoA (R00130, EC 2.7.1.24). Catalysed by dephospho-CoA kinase: BER92_03885.

[Biotin biosynthesis, pimeloyl-ACP/CoA => biotin (module M00123, complete in this genome)]
(1) Pimeloyl-[acyl-carrier protein] <=> 8-Amino-7-oxononanoate. Pimeloyl-[acyl-carrier protein] + L-Alanine <=> 8-Amino-7-oxononanoate + Acyl-carrier protein + CO2 (R10124, EC 2.3.1.47). Catalysed by 8-amino-7-oxononanoate synthase: BER92_17660.
(2) New starting compound: Pimeloyl-CoA <=> 8-Amino-7-oxononanoate. Pimeloyl-CoA + L-Alanine <=> 8-Amino-7-oxononanoate + CoA + CO2 (R03210, EC 2.3.1.47). Catalysed by 8-amino-7-oxononanoate synthase: BER92_17660.
(3) 8-Amino-7-oxononanoate <=> 7,8-Diaminononanoate. S-Adenosyl-L-methionine + 8-Amino-7-oxononanoate <=> S-Adenosyl-4-methylthio-2-oxobutanoate + 7,8-Diaminononanoate (R03231, EC 2.6.1.62). Catalysed by adenosylmethionine---8-amino-7-oxononanoate aminotransferase: BER92_05675.
(4) 7,8-Diaminononanoate <=> Dethiobiotin. ATP + 7,8-Diaminononanoate + CO2 <=> ADP + Orthophosphate + Dethiobiotin (R03182, EC 6.3.3.3). Catalysed by dethiobiotin synthetase: BER92_15755.
(5) Dethiobiotin <=> Biotin. Dethiobiotin + Sulfur donor + 2 S-Adenosyl-L-methionine + 2 e- + 2 H+ <=> Biotin + 2 L-Methionine + 2 5'-Deoxyadenosine (R01078, EC 2.8.1.6). Catalysed by biotin synthase: BER92_17655.

[Galactonate degradation, De Ley-Doudoroff pathway, galactonate => glycerate-3P (module M00552, complete in this genome)]
(1) D-Galactonate <=> 2-Dehydro-3-deoxy-D-galactonate. D-Galactonate <=> 2-Dehydro-3-deoxy-D-galactonate + H2O (R03033, EC 4.2.1.6). Catalysed by galactonate dehydratase: BER92_10935.
(2) 2-Dehydro-3-deoxy-D-galactonate <=> 2-Dehydro-3-deoxy-6-phospho-D-galactonate. ATP + 2-Dehydro-3-deoxy-D-galactonate <=> ADP + 2-Dehydro-3-deoxy-6-phospho-D-galactonate (R03387, EC 2.7.1.58). Catalysed by 2-dehydro-3-deoxygalactonokinase: BER92_10945.
(3) 2-Dehydro-3-deoxy-6-phospho-D-galactonate <=> D-Glyceraldehyde 3-phosphate. 2-Dehydro-3-deoxy-6-phospho-D-galactonate <=> Pyruvate + D-Glyceraldehyde 3-phosphate (R01064, EC 4.1.2.21). Catalysed by 2-dehydro-3-deoxyphosphogalactonate aldolase: BER92_10930.
(4) D-Glyceraldehyde 3-phosphate <=> 3-Phospho-D-glyceroyl phosphate. Reaction R01061 (BER92_16890), as in step 6 of module M00001.
(5) 3-Phospho-D-glyceroyl phosphate <=> 3-Phospho-D-glycerate. Reaction R01512 (BER92_16795), as in step 7 of module M00001.

[Molybdenum cofactor biosynthesis, GTP => molybdenum cofactor (module M00880, complete in this genome)]
(1) GTP <=> (8S)-3',8-Cyclo-7,8-dihydroguanosine 5'-triphosphate. GTP + S-Adenosyl-L-methionine + Reduced acceptor <=> (8S)-3',8-Cyclo-7,8-dihydroguanosine 5'-triphosphate + 5'-Deoxyadenosine + L-Methionine + Acceptor (R09394, EC 4.1.99.22). Catalysed by GTP 3',8-cyclase: BER92_14115.
(2) (8S)-3',8-Cyclo-7,8-dihydroguanosine 5'-triphosphate <=> Precursor Z. (8S)-3',8-Cyclo-7,8-dihydroguanosine 5'-triphosphate + H2O <=> Precursor Z + Diphosphate (R11372, EC 4.6.1.17). Catalysed by cyclic pyranopterin monophosphate synthase: BER92_14110.
(3) Precursor Z <=> Molybdopterin. Precursor Z + 2 Thiocarboxy-[sulfur-carrier protein] <=> Molybdopterin + 2 Sulfur-carrier protein (R09395, EC 2.8.1.12). Catalysed by molybdopterin synthase catalytic subunit: BER92_14100.
(4) Molybdopterin <=> Adenylated molybdopterin. ATP + Molybdopterin <=> Diphosphate + Adenylated molybdopterin (R09726, EC 2.7.7.75). Catalysed by molybdopterin adenylyltransferase: BER92_05015.
(5) Adenylated molybdopterin <=> Molybdoenzyme molybdenum cofactor. Adenylated molybdopterin + Molybdate <=> Molybdoenzyme molybdenum cofactor + AMP + H2O (R09735, EC 2.10.1.1). Catalysed by molybdopterin molybdotransferase: BER92_10035, BER92_10060.

[Adenine ribonucleotide biosynthesis, IMP => ADP,ATP (module M00049, complete in this genome)]
(1) IMP <=> N6-(1,2-Dicarboxyethyl)-AMP. GTP + IMP + L-Aspartate <=> GDP + Orthophosphate + N6-(1,2-Dicarboxyethyl)-AMP (R01135, EC 6.3.4.4). Catalysed by adenylosuccinate synthase: BER92_13840.
(2) N6-(1,2-Dicarboxyethyl)-AMP <=> AMP. N6-(1,2-Dicarboxyethyl)-AMP <=> Fumarate + AMP (R01083, EC 4.3.2.2). Catalysed by adenylosuccinate lyase: BER92_08060.
(3) AMP <=> ADP. ATP + AMP <=> 2 ADP (R00127, EC 2.7.4.3). Catalysed by adenylate kinase: BER92_03425.
(4) ADP <=> ATP. ATP + NDP <=> ADP + Nucleoside triphosphate (R00331, EC 2.7.4.6). Catalysed by nucleoside-diphosphate kinase: BER92_10095.

[CMP-KDO biosynthesis, ribulose-5P => CMP-KDO (module M00063, complete in this genome)]
(1) D-Ribulose 5-phosphate <=> D-Arabinose 5-phosphate. D-Arabinose 5-phosphate <=> D-Ribulose 5-phosphate (R01530, EC 5.3.1.13). Catalysed by arabinose-5-phosphate isomerase: BER92_13645.
(2) D-Arabinose 5-phosphate <=> 3-Deoxy-D-manno-octulosonate 8-phosphate. 3-Deoxy-D-manno-octulosonate 8-phosphate + Orthophosphate <=> Phosphoenolpyruvate + D-Arabinose 5-phosphate + H2O (R03254, EC 2.5.1.55). Catalysed by 2-dehydro-3-deoxyphosphooctonate aldolase (KDO 8-P synthase): BER92_08740.
(3) 3-Deoxy-D-manno-octulosonate 8-phosphate <=> 3-Deoxy-D-manno-octulosonate. 3-Deoxy-D-manno-octulosonate 8-phosphate + H2O <=> 3-Deoxy-D-manno-octulosonate + Orthophosphate (R03350, EC 3.1.3.45). Catalysed by 3-deoxy-D-manno-octulosonate 8-phosphate phosphatase (KDO 8-P phosphatase): BER92_13650.
(4) 3-Deoxy-D-manno-octulosonate <=> CMP-3-deoxy-D-manno-octulosonate. CTP + 3-Deoxy-D-manno-octulosonate <=> Diphosphate + CMP-3-deoxy-D-manno-octulosonate (R03351, EC 2.7.7.38). Catalysed by 3-deoxy-manno-octulosonate cytidylyltransferase (CMP-KDO synthetase): BER92_11495.

[Entner-Doudoroff pathway, glucose-6P => glyceraldehyde-3P + pyruvate (module M00008, complete in this genome)]
(1) beta-D-Glucose 6-phosphate <=> D-Glucono-1,5-lactone 6-phosphate. Reaction R02736 (BER92_01775, BER92_11585), as in step 1 of module M00004.
(2) D-Glucono-1,5-lactone 6-phosphate <=> 6-Phospho-D-gluconate. Reaction R02035 (BER92_11595), as in step 2 of module M00004.
(3) 6-Phospho-D-gluconate <=> 2-Dehydro-3-deoxy-6-phospho-D-gluconate. 6-Phospho-D-gluconate <=> 2-Dehydro-3-deoxy-6-phospho-D-gluconate + H2O (R02036, EC 4.2.1.12). Catalysed by phosphogluconate dehydratase: BER92_11600.
(4) 2-Dehydro-3-deoxy-6-phospho-D-gluconate <=> D-Glyceraldehyde 3-phosphate + Pyruvate (R05605, EC 4.1.2.14). Catalysed by 2-dehydro-3-deoxyphosphogluconate aldolase / (4S)-4-hydroxy-2-oxoglutarate aldolase: BER92_11605.

[Assimilatory sulfate reduction, sulfate => H2S (module M00176, complete in this genome)]
(1) Sulfate <=> Adenylyl sulfate. ATP + Sulfate <=> Diphosphate + Adenylyl sulfate (R00529, EC 2.7.7.4). Catalysed by bifunctional enzyme CysN/CysC: BER92_16710; sulfate adenylyltransferase subunit 2: BER92_16715.
(2) Adenylyl sulfate <=> 3'-Phosphoadenylyl sulfate. ATP + Adenylyl sulfate <=> ADP + 3'-Phosphoadenylyl sulfate (R00509, EC 2.7.1.25). Catalysed by bifunctional enzyme CysN/CysC: BER92_16710.
(3) 3'-Phosphoadenylyl sulfate <=> Sulfite. Thioredoxin + 3'-Phosphoadenylyl sulfate <=> Thioredoxin disulfide + Sulfite + Adenosine 3',5'-bisphosphate (R02021, EC 1.8.4.8). Catalysed by phosphoadenosine phosphosulfate reductase: BER92_16730.
(4) Sulfite <=> Hydrogen sulfide. Hydrogen sulfide + 3 NADP+ + 3 H2O <=> Sulfite + 3 NADPH + 3 H+ (R00858, EC 1.8.1.2). Catalysed by sulfite reductase (NADPH) flavoprotein alpha-component: BER92_16720, BER92_18540; sulfite reductase (NADPH) hemoprotein beta-component: BER92_16725.

[Glycine cleavage system (module M00621, complete in this genome)]
(1) Glycine + Lipoylprotein <=> [Protein]-S8-aminomethyldihydrolipoyllysine + CO2 (R03425, EC 1.4.4.2). Catalysed by glycine cleavage system P protein (glycine dehydrogenase): BER92_15060.
(2) [Protein]-S8-aminomethyldihydrolipoyllysine + Tetrahydrofolate <=> Dihydrolipoylprotein + 5,10-Methylenetetrahydrofolate + Ammonia (R04125, EC 2.1.2.10). Catalysed by glycine cleavage system T protein (aminomethyltransferase): gcvT (BER92_05695).
(3) Dihydrolipoylprotein <=> Lipoylprotein. Dihydrolipoylprotein + NAD+ <=> Lipoylprotein + NADH + H+ (R03815, EC 1.8.1.4). Catalysed by dihydrolipoyl dehydrogenase: BER92_08035, BER92_15940.
(4) From the substrate of step 2: Glycine + Tetrahydrofolate <=> Ammonia + 5,10-Methylenetetrahydrofolate. Glycine + Tetrahydrofolate + NAD+ <=> 5,10-Methylenetetrahydrofolate + Ammonia + CO2 + NADH + H+ (R01221, EC 1.4.1.27). Catalysed by glycine cleavage system P protein (glycine dehydrogenase): BER92_15060; dihydrolipoyl dehydrogenase: BER92_08035, BER92_15940; glycine cleavage system T protein (aminomethyltransferase): gcvT; glycine cleavage system H protein: BER92_05700.

[Leucine biosynthesis, 2-oxoisovalerate => 2-oxoisocaproate (module M00432, complete in this genome)]
(1) 3-Methyl-2-oxobutanoic acid + Acetyl-CoA <=> alpha-Isopropylmalate. alpha-Isopropylmalate + CoA <=> Acetyl-CoA + 3-Methyl-2-oxobutanoic acid + H2O (R01213, EC 2.3.3.13). Catalysed by 2-isopropylmalate synthase: BER92_03320.
(2) alpha-Isopropylmalate => (2R,3S)-3-Isopropylmalate. alpha-Isopropylmalate <=> 2-Isopropylmaleate + H2O (R03968, EC 4.2.1.33). Catalysed by 3-isopropylmalate/(R)-2-methylmalate dehydratase large subunit: BER92_03295; 3-isopropylmalate/(R)-2-methylmalate dehydratase small subunit: BER92_03300. Then: (2R,3S)-3-Isopropylmalate <=> 2-Isopropylmaleate + H2O (R04001, EC 4.2.1.33). Catalysed by 3-isopropylmalate/(R)-2-methylmalate dehydratase large subunit: BER92_03295; 3-isopropylmalate/(R)-2-methylmalate dehydratase small subunit: BER92_03300.
(3) (2R,3S)-3-Isopropylmalate <=> 4-Methyl-2-oxopentanoate. (2R,3S)-3-Isopropylmalate + NAD+ <=> (2S)-2-Isopropyl-3-oxosuccinate + NADH + H+ (R04426, EC 1.1.1.85). Catalysed by 3-isopropylmalate dehydrogenase: BER92_03305. Then: 4-Methyl-2-oxopentanoate + CO2 <=> (2S)-2-Isopropyl-3-oxosuccinate (R01652). Non-enzymatic.

[Fatty acid biosynthesis, initiation (module M00082, complete in this genome)]
(1) Acetyl-CoA <=> Malonyl-CoA. ATP + Acetyl-CoA + HCO3- <=> ADP + Orthophosphate + Malonyl-CoA (R00742, EC 6.4.1.2). Catalysed by acetyl-CoA carboxylase, biotin carboxylase subunit: BER92_16270; acetyl-CoA carboxylase carboxyl transferase subunit alpha: BER92_06355; acetyl-CoA carboxylase carboxyl transferase subunit beta: BER92_07185; acetyl-CoA carboxylase biotin carboxyl carrier protein: BER92_16260.
(2) Malonyl-CoA <=> Malonyl-[acyl-carrier protein]. Malonyl-CoA + Acyl-carrier protein <=> CoA + Malonyl-[acyl-carrier protein] (R01626, EC 2.3.1.39). Catalysed by [acyl-carrier-protein] S-malonyltransferase: BER92_14010, BER92_17390.
(3) From the substrate of step 1: Acetyl-CoA <=> Acetyl-[acyl-carrier protein]. Reaction R01624. No gene is listed for this step.
(4) Acetyl-[acyl-carrier protein] + Malonyl-[acyl-carrier protein] <=> Acetoacetyl-[acp]. Reaction R04355 (BER92_01750, BER92_15805, BER92_13995), as in step 1 of module M00083.
* Alternative to steps 3-4: Acetyl-CoA + Malonyl-[acyl-carrier protein] <=> Acetoacetyl-[acp]. Acetyl-CoA + Malonyl-[acyl-carrier protein] <=> Acetoacetyl-[acp] + CoA + CO2 (R10707, EC 2.3.1.180). Catalysed by 3-oxoacyl-[acyl-carrier-protein] synthase III: BER92_14015.

[dTDP-L-Rha biosynthesis, Glc-1P => dTDP-L-Rha (module M00793, complete in this genome)]
(1) D-Glucose 1-phosphate <=> dTDP-glucose. dTTP + D-Glucose 1-phosphate <=> Diphosphate + dTDP-glucose (R02328, EC 2.7.7.24). Catalysed by glucose-1-phosphate thymidylyltransferase: BER92_15605.
(2) dTDP-glucose <=> dTDP-4-oxo-6-deoxy-D-glucose. dTDP-glucose <=> dTDP-4-oxo-6-deoxy-D-glucose + H2O (R06513, EC 4.2.1.46). Catalysed by dTDP-glucose 4,6-dehydratase: BER92_15610.
(3) dTDP-4-oxo-6-deoxy-D-glucose <=> dTDP-4-dehydro-beta-L-rhamnose (R06514, EC 5.1.3.13). Catalysed by dTDP-4-dehydrorhamnose 3,5-epimerase: BER92_15600.
(4) dTDP-4-dehydro-beta-L-rhamnose <=> dTDP-L-rhamnose. dTDP-L-rhamnose + NADP+ <=> dTDP-4-dehydro-beta-L-rhamnose + NADPH + H+ (R02777, EC 1.1.1.133). Catalysed by dTDP-4-dehydrorhamnose reductase: BER92_15595.

[Lipoic acid biosynthesis, plants and bacteria, octanoyl-ACP => dihydrolipoyl-E2/H (module M00881, complete in this genome)]
(1) Octanoyl-[acp] <=> [Lipoyl-carrier protein E2]-N6-octanoyl-L-lysine. Octanoyl-[acp] + Lipoyl-carrier protein E2 <=> [Lipoyl-carrier protein E2]-N6-octanoyl-L-lysine + Acyl-carrier protein (R12427, EC 2.3.1.181). Catalysed by lipoyl(octanoyl) transferase: BER92_02800.
(2) [Lipoyl-carrier protein E2]-N6-octanoyl-L-lysine <=> Enzyme N6-(dihydrolipoyl)lysine. [Lipoyl-carrier protein E2]-N6-octanoyl-L-lysine + [Fe-S] cluster scaffold protein carrying a [4Fe-4S]2+ cluster + 2 S-Adenosyl-L-methionine + 2 Reduced [2Fe-2S] ferredoxin + 8 H+ <=> Enzyme N6-(dihydrolipoyl)lysine + [Fe-S] cluster scaffold protein + 2 Hydrogen sulfide + 4 Fe2+ + 2 L-Methionine + 2 5'-Deoxyadenosine + 2 Oxidized [2Fe-2S] ferredoxin (R12423, EC 2.8.1.8). Catalysed by lipoyl synthase: BER92_02805.
(3) From the substrate of step 1: Octanoyl-[acp] <=> [Glycine cleavage system H]-N6-octanoyl-L-lysine. Octanoyl-[acp] + Glycine cleavage system H <=> [Glycine cleavage system H]-N6-octanoyl-L-lysine + Acyl-carrier protein (R12428, EC 2.3.1.181). Catalysed by lipoyl(octanoyl) transferase: BER92_02800.
(4) [Glycine cleavage system H]-N6-octanoyl-L-lysine <=> Dihydrolipoylprotein. [Glycine cleavage system H]-N6-octanoyl-L-lysine + [Fe-S] cluster scaffold protein carrying a [4Fe-4S]2+ cluster + 2 S-Adenosyl-L-methionine + 2 Reduced [2Fe-2S] ferredoxin + 8 H+ <=> Dihydrolipoylprotein + [Fe-S] cluster scaffold protein + 2 Hydrogen sulfide + 4 Fe2+ + 2 L-Methionine + 2 5'-Deoxyadenosine + 2 Oxidized [2Fe-2S] ferredoxin (R12424, EC 2.8.1.8). Catalysed by lipoyl synthase: BER92_02805.

[Hydroxyproline degradation, trans-4-hydroxy-L-proline => 2-oxoglutarate (module M00948, complete in this genome)]
(1) Hydroxyproline <=> cis-4-Hydroxy-D-proline (R03296, EC 5.1.1.8). Catalysed by 4-hydroxyproline epimerase: BER92_06200.
(2) cis-4-Hydroxy-D-proline <=> 1-Pyrroline-4-hydroxy-2-carboxylate. cis-4-Hydroxy-D-proline + Acceptor <=> 1-Pyrroline-4-hydroxy-2-carboxylate + Reduced acceptor (R11428, EC 1.5.99.-). Catalysed by D-hydroxyproline dehydrogenase subunit beta: BER92_06205; D-hydroxyproline dehydrogenase subunit alpha: BER92_06215; D-hydroxyproline dehydrogenase subunit gamma: BER92_06210.
(3) 1-Pyrroline-4-hydroxy-2-carboxylate <=> 2,5-Dioxopentanoate. 1-Pyrroline-4-hydroxy-2-carboxylate + H2O <=> 2,5-Dioxopentanoate + Ammonia (R02280, EC 3.5.4.22). Catalysed by 1-pyrroline-4-hydroxy-2-carboxylate deaminase: BER92_06220.
(4) 2,5-Dioxopentanoate <=> 2-Oxoglutarate. 2,5-Dioxopentanoate + NADP+ + H2O <=> 2-Oxoglutarate + NADPH + H+ (R00264, EC 1.2.1.26). Catalysed by 2,5-dioxopentanoate dehydrogenase: BER92_06225.

[UDP-MurNAc biosynthesis, anhMurNAc => UDP-MurNAc (module M00996, complete in this genome)]
(1) 1,6-Anhydro-N-acetyl-beta-muramate <=> N-Acetylmuramic acid 6-phosphate. ATP + 1,6-Anhydro-N-acetyl-beta-muramate + H2O <=> ADP + N-Acetylmuramic acid 6-phosphate (R12755, EC 2.7.1.170). Catalysed by anhydro-N-acetylmuramic acid kinase: BER92_18330.
(2) N-Acetylmuramic acid 6-phosphate <=> N-Acetylmuramate. N-Acetylmuramic acid 6-phosphate + H2O <=> N-Acetylmuramate + Orthophosphate (R11785, EC 3.1.3.105). Catalysed by N-acetyl-D-muramate 6-phosphate phosphatase: BER92_11970.
(3) N-Acetylmuramate <=> N-Acetylmuramic acid alpha-1-phosphate. N-Acetylmuramate + ATP <=> N-Acetylmuramic acid alpha-1-phosphate + ADP (R11024, EC 2.7.1.221). Catalysed by N-acetylmuramate 1-kinase: BER92_13575.
(4) N-Acetylmuramic acid alpha-1-phosphate <=> UDP-N-acetylmuramate. N-Acetylmuramic acid alpha-1-phosphate + UTP <=> UDP-N-acetylmuramate + Diphosphate (R11025, EC 2.7.7.99). Catalysed by N-acetyl-alpha-D-muramate 1-phosphate uridylyltransferase: BER92_13580.

[Phenylalanine biosynthesis, chorismate => phenylpyruvate => phenylalanine (module M00024, complete in this genome)]
(1) Chorismate <=> Prephenate (R01715, EC 5.4.99.5). Catalysed by chorismate mutase: BER92_15885; chorismate mutase / prephenate dehydratase: BER92_12530.
(2) Prephenate <=> Phenylpyruvate. Prephenate <=> Phenylpyruvate + H2O + CO2 (R01373, EC 4.2.1.51). Catalysed by chorismate mutase / prephenate dehydratase: BER92_12530.
(3) Phenylpyruvate <=> L-Phenylalanine. L-Phenylalanine + 2-Oxoglutarate <=> Phenylpyruvate + L-Glutamate (R00694, EC 2.6.1.57, 2.6.1.9). Catalysed by histidinol-phosphate aminotransferase: BER92_09210; aromatic-amino-acid transaminase: BER92_01975.

[Proline biosynthesis, glutamate => proline (module M00015, complete in this genome)]
(1) L-Glutamate <=> L-Glutamyl 5-phosphate. ATP + L-Glutamate <=> ADP + L-Glutamyl 5-phosphate (R00239, EC 2.7.2.11). Catalysed by glutamate 5-kinase: BER92_11845.
(2) L-Glutamyl 5-phosphate <=> L-Glutamate 5-semialdehyde. L-Glutamate 5-semialdehyde + Orthophosphate + NADP+ <=> L-Glutamyl 5-phosphate + NADPH + H+ (R03313, EC 1.2.1.41). Catalysed by glutamate-5-semialdehyde dehydrogenase: BER92_11840.
(3) L-Glutamate 5-semialdehyde <=> (S)-1-Pyrroline-5-carboxylate. L-Glutamate 5-semialdehyde <=> (S)-1-Pyrroline-5-carboxylate + H2O (R03314). Non-enzymatic.
(4) (S)-1-Pyrroline-5-carboxylate <=> L-Proline. L-Proline + NADP+ <=> (S)-1-Pyrroline-5-carboxylate + NADPH + H+ (R01251, EC 1.5.1.2). Catalysed by pyrroline-5-carboxylate reductase: BER92_13460.

[UDP-Glc biosynthesis, Glc => UDP-Glc (module M00549, complete in this genome)]
(1) alpha-D-Glucose <=> alpha-D-Glucose 6-phosphate. Reaction R01786 (BER92_11590, BER92_13745), as in step 1 of module M00001.
(2) alpha-D-Glucose 6-phosphate <=> D-Glucose 1-phosphate. D-Glucose 1-phosphate <=> alpha-D-Glucose 6-phosphate (R00959, EC 5.4.2.2). Catalysed by phosphomannomutase / phosphoglucomutase: BER92_15585, BER92_18405.
(3) D-Glucose 1-phosphate <=> UDP-glucose. UTP + D-Glucose 1-phosphate <=> Diphosphate + UDP-glucose (R00289, EC 2.7.7.9). Catalysed by UTP--glucose-1-phosphate uridylyltransferase: BER92_09040.

[Phosphatidylcholine (PC) biosynthesis, PE => PC (module M00091, complete in this genome)]
(1) Phosphatidylethanolamine <=> Phosphatidyl-N-methylethanolamine. S-Adenosyl-L-methionine + Phosphatidylethanolamine <=> S-Adenosyl-L-homocysteine + Phosphatidyl-N-methylethanolamine (R02056, EC 2.1.1.17). Catalysed by phosphatidylethanolamine/phosphatidyl-N-methylethanolamine N-methyltransferase: BER92_01895.
(2) Phosphatidyl-N-methylethanolamine <=> Phosphatidyl-N-dimethylethanolamine. S-Adenosyl-L-methionine + Phosphatidyl-N-methylethanolamine <=> S-Adenosyl-L-homocysteine + Phosphatidyl-N-dimethylethanolamine (R03424, EC 2.1.1.71). Catalysed by phosphatidylethanolamine/phosphatidyl-N-methylethanolamine N-methyltransferase: BER92_01895.
(3) Phosphatidyl-N-dimethylethanolamine <=> Phosphatidylcholine. S-Adenosyl-L-methionine + Phosphatidyl-N-dimethylethanolamine <=> S-Adenosyl-L-homocysteine + Phosphatidylcholine (R01320, EC 2.1.1.71). Catalysed by phosphatidylethanolamine/phosphatidyl-N-methylethanolamine N-methyltransferase: BER92_01895.

[Phosphatidylethanolamine (PE) biosynthesis, PA => PS => PE (module M00093, complete in this genome)]
(1) Phosphatidate <=> CDP-diacylglycerol. CTP + Phosphatidate <=> Diphosphate + CDP-diacylglycerol (R01799, EC 2.7.7.41). Catalysed by phosphatidate cytidylyltransferase: BER92_06410.
(2) CDP-diacylglycerol <=> Phosphatidylserine. CDP-diacylglycerol + L-Serine <=> CMP + Phosphatidylserine (R01800, EC 2.7.8.8). Catalysed by CDP-diacylglycerol---serine O-phosphatidyltransferase: BER92_11700, BER92_15515.
(3) Phosphatidylserine <=> Phosphatidylethanolamine. Phosphatidylserine <=> Phosphatidylethanolamine + CO2 (R02055, EC 4.1.1.65). Catalysed by phosphatidylserine decarboxylase: BER92_08560.

[GDP-Man biosynthesis, Fru-6P => GDP-Man (module M01000, complete in this genome)]
(1) D-Fructose 6-phosphate <=> D-Mannose 6-phosphate. D-Mannose 6-phosphate <=> D-Fructose 6-phosphate (R00772, EC 5.3.1.8). Catalysed by mannose-1-phosphate guanylyltransferase / mannose-6-phosphate isomerase: BER92_15590.
(2) D-Mannose 6-phosphate <=> D-Mannose 1-phosphate (R01818, EC 5.4.2.8). Catalysed by phosphomannomutase / phosphoglucomutase: BER92_15585, BER92_18405.
(3) D-Mannose 1-phosphate <=> GDP-mannose. GTP + D-Mannose 1-phosphate <=> Diphosphate + GDP-mannose (R00885, EC 2.7.7.13). Catalysed by mannose-1-phosphate guanylyltransferase / mannose-6-phosphate isomerase: BER92_15590.

[GDP-6-deoxy-Tal biosynthesis, GDP-Man => GDP-6-deoxy-Tal (module M01019, complete in this genome)]
(1) GDP-mannose <=> GDP-4-dehydro-6-deoxy-D-mannose. GDP-mannose <=> GDP-4-dehydro-6-deoxy-D-mannose + H2O (R00888, EC 4.2.1.47). Catalysed by GDPmannose 4,6-dehydratase: BER92_15655.
(2) GDP-4-dehydro-6-deoxy-D-mannose <=> GDP-6-deoxy-D-talose. GDP-6-deoxy-D-talose + NAD+ <=> GDP-4-dehydro-6-deoxy-D-mannose + NADH + H+ (R03396, EC 1.1.1.135). Catalysed by GDP-6-deoxy-D-talose 4-dehydrogenase: BER92_15650. Alternatively: GDP-6-deoxy-D-talose + NADP+ <=> GDP-4-dehydro-6-deoxy-D-mannose + NADPH + H+ (R03398, EC 1.1.1.135). Catalysed by GDP-6-deoxy-D-talose 4-dehydrogenase: BER92_15650.

[Cysteine biosynthesis, homocysteine + serine => cysteine (module M00338, complete in this genome)]
(1) L-Serine + L-Homocysteine <=> L-Cystathionine. L-Serine + L-Homocysteine <=> L-Cystathionine + H2O (R01290, EC 4.2.1.22). Catalysed by cystathionine beta-synthase: BER92_15700.
(2) L-Cystathionine <=> L-Cysteine. L-Cystathionine + H2O <=> L-Cysteine + Ammonia + 2-Oxobutanoate (R01001, EC 4.4.1.1). Catalysed by cystathionine gamma-lyase: BER92_15695.

[Glutathione biosynthesis, glutamate => glutathione (module M00118, complete in this genome)]
(1) L-Glutamate <=> gamma-L-Glutamyl-L-cysteine. ATP + L-Glutamate + L-Cysteine <=> ADP + Orthophosphate + gamma-L-Glutamyl-L-cysteine (R00894, EC 6.3.2.2). Catalysed by glutamate---cysteine ligase: BER92_02425.
(2) gamma-L-Glutamyl-L-cysteine <=> Glutathione. ATP + gamma-L-Glutamyl-L-cysteine + Glycine <=> ADP + Orthophosphate + Glutathione (R00497, EC 6.3.2.3). Catalysed by glutathione synthase: BER92_04160.
